Path2Models BMID000000141564: Galactose metabolism
Organism: Haemophilus influenzae (strain 10810)
11 reactions and 10 genes.
The model assigns no subsystems; reactions are grouped by the KEGG pathway of their KEGG reaction, so a group may be only a fragment of its pathway. Arrows are two-way because the pipeline did not curate directions.

reaction | equation | compartment | EC | gene rule | PMID
MNXR37123_i: UTP:alpha-D-glucose-1-phosphate uridylyltransferase | H(+) + diphosphate(3-) + UDP-D-glucose(2-) <-> H(+) + UTP (3-) + alpha-D-glucose 1-phosphate(2-) | intracellular | 2.7.7.9 | HIB_09450 or MetaCyc_GHI0_996_MONOMER | -
MNXR56013_i: UDP-glucose:alpha-D-galactose-1-phosphate uridylyltransferase | alpha-D-galactose 1-phosphate(2-) + UDP-D-glucose(2-) <-> alpha-D-glucose 1-phosphate(2-) + UDP-alpha-D-galactose | intracellular | 2.7.7.12 | HIB_09530 or MetaCyc_GHI0_1004_MONOMER | -
MNXR34277_i: alpha-D-Glucose 1-phosphate 1,6-phosphomutase | alpha-D-glucose 6-phosphate(2-) <-> alpha-D-glucose 1-phosphate(2-) | intracellular | 5.4.2.10, 5.4.2.2, 5.4.2.5, 5.4.2.6, 5.4.2.8 | MetaCyc_GHI0_923_MONOMER | -
MNXR55998_i: UDP-glucose 4-epimerase | UDP-D-glucose(2-) <-> UDP-alpha-D-galactose | intracellular | 5.1.3.2 | HIB_04650 or MetaCyc_GHI0_489_MONOMER | -
MNXR55540_i: UTP:alpha-D-galactose-1-phosphate uridylyltransferase | H(+) + diphosphate(3-) + UDP-alpha-D-galactose <-> H(+) + UTP (3-) + alpha-D-galactose 1-phosphate(2-) | intracellular | 2.7.7.10 | HIB_09530 or MetaCyc_GHI0_1004_MONOMER | -
MNXR32659_i: ATP:D-galactose 1-phosphotransferase | H(+) + alpha-D-galactose 1-phosphate(2-) + ADP <-> ATP + D-galactopyranose | intracellular | 2.7.1.6 | HIB_09520 | -
MNXR59464_i: UTP:D-Tagatose 6-phosphate 1-phosphotransferase | 2 H(+) + D-tagatose 1,6-bisphosphate + UDP <-> UTP (3-) + D-tagatofuranose 6-phosphate(2-) | intracellular | 2.7.1.11 | HIB_11210 | -
MNXR4173_i: ATP:D-tagatose-6-phosphate 1-phosphotransferase | H(+) + D-tagatose 1,6-bisphosphate + ADP <-> ATP + D-tagatofuranose 6-phosphate(2-) | intracellular | 2.7.1.11, 2.7.1.144, 2.7.1.145, 2.7.1.56 | HIB_11210 | -
MNXR59463_i: CTP:D-Tagatose 6-phosphate 1-phosphotransferase | 2 H(+) + D-tagatose 1,6-bisphosphate + CDP <-> CTP(3-) + D-tagatofuranose 6-phosphate(2-) | intracellular | 2.7.1.11 | HIB_11210 | -
MNXR59465_i: ITP:D-Tagatose 6-phosphate 1-phosphotransferase | 2 H(+) + D-tagatose 1,6-bisphosphate + IDP <-> ITP(3-) + D-tagatofuranose 6-phosphate(2-) | intracellular | 2.7.1.11 | HIB_11210 | -
MNXR59797_i: N-acetyl-D-galactosamine 6-phosphate amidohydrolase | H2O + N-acetyl-D-galactosamine 6-phosphate <-> acetate + D-galactosamine 6-phosphate | intracellular | 3.5.1.25 | MetaCyc_GHI0_209_MONOMER | -